beta-Alanine metabolism in an organism or community that the file does not name
Subsystem of Pseudomonas_E_yamanorum_MAG_01__testmultiplegenomes_RAST_fbamodel_SEED_model (TheMEMOLab/SalmonMicrobialGenomeAtlas_SMGA), a genome-scale metabolic model of an organism or community that the file does not name. It holds 4 reactions and 9 genes.
The model file names no subsystems; reactions are grouped by the subsystem or pathway that their identifiers have in BiGG, VMH, KEGG or MetaCyc, so a group may be only a fragment of its pathway.

- NAD + CoA + 3-Oxopropanoate <-> NADH + CO2 + Acetyl-CoA in the cytosol_0. 3 Oxopropanoate NAD plus oxidoreductase decarboxylating CoA acetylating (EC 1.2.1.18, 1.2.1.27), encoded by Pseudomonas_E_yamanorum_MAG_01__testmultiplegenomes.RAST.CDS.1017 or Pseudomonas_E_yamanorum_MAG_01__testmultiplegenomes.RAST.CDS.1015.
- L-Alanine + 3-Oxopropanoate <-> Pyruvate + beta-Alanine in the cytosol_0. L-Alanine:3-oxopropanoate aminotransferase (EC 2.6.1.18), encoded by Pseudomonas_E_yamanorum_MAG_01__testmultiplegenomes.RAST.CDS.2898 or Pseudomonas_E_yamanorum_MAG_01__testmultiplegenomes.RAST.CDS.2473.
- NADH + 2 H+ + beta-Alanine <-> H2O + NAD + 3-Aminopropanal in the cytosol_0. 3 aminopropanal NAD plus oxidoreductase (EC 1.2.1.-, 1.2.1.19, 1.2.1.3), encoded by Pseudomonas_E_yamanorum_MAG_01__testmultiplegenomes.RAST.CDS.1691 or Pseudomonas_E_yamanorum_MAG_01__testmultiplegenomes.RAST.CDS.2228 or Pseudomonas_E_yamanorum_MAG_01__testmultiplegenomes.RAST.CDS.1696 or Pseudomonas_E_yamanorum_MAG_01__testmultiplegenomes.RAST.CDS.278.
- ATP + beta-Alanine + Pantoate -> PPi + AMP + 2 H+ + PAN in the cytosol_0. Pantoate beta alanine ligase AMP forming (EC 6.3.2.1), encoded by Pseudomonas_E_yamanorum_MAG_01__testmultiplegenomes.RAST.CDS.2341.

Genes: Pseudomonas_E_yamanorum_MAG_01__testmultiplegenomes.RAST.CDS.1017, Pseudomonas_E_yamanorum_MAG_01__testmultiplegenomes.RAST.CDS.1015, Pseudomonas_E_yamanorum_MAG_01__testmultiplegenomes.RAST.CDS.2898, Pseudomonas_E_yamanorum_MAG_01__testmultiplegenomes.RAST.CDS.2473, Pseudomonas_E_yamanorum_MAG_01__testmultiplegenomes.RAST.CDS.1691, Pseudomonas_E_yamanorum_MAG_01__testmultiplegenomes.RAST.CDS.2228, Pseudomonas_E_yamanorum_MAG_01__testmultiplegenomes.RAST.CDS.1696, Pseudomonas_E_yamanorum_MAG_01__testmultiplegenomes.RAST.CDS.278, Pseudomonas_E_yamanorum_MAG_01__testmultiplegenomes.RAST.CDS.2341